modelSCE_Inulinase (edkerk/pcSecYeastSpecies): Transport (part 23 of 40)
Organism: Saccharomyces cerevisiae S288C
9745 reactions and 290 genes.
The model file names no subsystems; reactions are grouped by the subsystem or pathway that their identifiers have in BiGG, VMH, KEGG or MetaCyc, so a group may be only a fragment of its pathway.

5548. YIL048W mature GLER COPI formation Arf1p Gea1p Gea2p Rer1p Erd2p Cop1p Sec26p Sec27p Sec21p Ret2p Sec28p Ret3p
   2 H2O [cytoplasm] + 2 GTP [cytoplasm] + YIL048W_mature [Golgi] -> 2 H+ [cytoplasm] + 2 phosphate [cytoplasm] + 2 GDP [cytoplasm] + YIL048W_mature_COPI_G1 [cytoplasm]

5549. YIL048W mature GLER COPI uncoating and fission Rer1p Ret2p Cop1p Sec27p Sec21p Bet1p
   YIL048W_mature_COPI_G1 [cytoplasm] -> YIL048W_mature [endoplasmic reticulum]

5550. YIL048W_mature_GLER3_final demand
   YIL048W_mature [endoplasmic reticulum] -> YIL048W_folding [endoplasmic reticulum membrane]

5551. r_3813_1_fwd_complex_formation
   YIL048W_folding [endoplasmic reticulum membrane] -> r_3813_1_fwd_complex [cytoplasm]

5552. r_3813_1_rvs_complex_formation
   YIL048W_folding [endoplasmic reticulum membrane] -> r_3813_1_rvs_complex [cytoplasm]

5553. r_3814_1_fwd_complex_formation
   YIL048W_folding [endoplasmic reticulum membrane] -> r_3814_1_fwd_complex [cytoplasm]

5554. r_3814_1_rvs_complex_formation
   YIL048W_folding [endoplasmic reticulum membrane] -> r_3814_1_rvs_complex [cytoplasm]

5555. r_3815_1_fwd_complex_formation
   YIL048W_folding [endoplasmic reticulum membrane] -> r_3815_1_fwd_complex [cytoplasm]

5556. r_3815_1_rvs_complex_formation
   YIL048W_folding [endoplasmic reticulum membrane] -> r_3815_1_rvs_complex [cytoplasm]

5557. r_3816_1_fwd_complex_formation
   YIL048W_folding [endoplasmic reticulum membrane] -> r_3816_1_fwd_complex [cytoplasm]

5558. r_3816_1_rvs_complex_formation
   YIL048W_folding [endoplasmic reticulum membrane] -> r_3816_1_rvs_complex [cytoplasm]

5559. r_3817_1_fwd_complex_formation
   YIL048W_folding [endoplasmic reticulum membrane] -> r_3817_1_fwd_complex [cytoplasm]

5560. r_3817_1_rvs_complex_formation
   YIL048W_folding [endoplasmic reticulum membrane] -> r_3817_1_rvs_complex [cytoplasm]

5561. r_3818_1_fwd_complex_formation
   YIL048W_folding [endoplasmic reticulum membrane] -> r_3818_1_fwd_complex [cytoplasm]

5562. r_3818_1_rvs_complex_formation
   YIL048W_folding [endoplasmic reticulum membrane] -> r_3818_1_rvs_complex [cytoplasm]

5563. r_3819_1_fwd_complex_formation
   YIL048W_folding [endoplasmic reticulum membrane] -> r_3819_1_fwd_complex [cytoplasm]

5564. r_3819_1_rvs_complex_formation
   YIL048W_folding [endoplasmic reticulum membrane] -> r_3819_1_rvs_complex [cytoplasm]

5565. r_3820_1_fwd_complex_formation
   YIL048W_folding [endoplasmic reticulum membrane] -> r_3820_1_fwd_complex [cytoplasm]

5566. r_3820_1_rvs_complex_formation
   YIL048W_folding [endoplasmic reticulum membrane] -> r_3820_1_rvs_complex [cytoplasm]

5567. r_3893_fwd_complex_formation
   YIL048W_folding [endoplasmic reticulum membrane] -> r_3893_fwd_complex [cytoplasm]

5568. r_3893_rvs_complex_formation
   YIL048W_folding [endoplasmic reticulum membrane] -> r_3893_rvs_complex [cytoplasm]

5569. r_3894_fwd_complex_formation
   YIL048W_folding [endoplasmic reticulum membrane] -> r_3894_fwd_complex [cytoplasm]

5570. r_3894_rvs_complex_formation
   YIL048W_folding [endoplasmic reticulum membrane] -> r_3894_rvs_complex [cytoplasm]

5571. r_3895_fwd_complex_formation
   YIL048W_folding [endoplasmic reticulum membrane] -> r_3895_fwd_complex [cytoplasm]

5572. r_3895_rvs_complex_formation
   YIL048W_folding [endoplasmic reticulum membrane] -> r_3895_rvs_complex [cytoplasm]

5573. r_3896_fwd_complex_formation
   YIL048W_folding [endoplasmic reticulum membrane] -> r_3896_fwd_complex [cytoplasm]

5574. r_3896_rvs_complex_formation
   YIL048W_folding [endoplasmic reticulum membrane] -> r_3896_rvs_complex [cytoplasm]

5575. r_3897_fwd_complex_formation
   YIL048W_folding [endoplasmic reticulum membrane] -> r_3897_fwd_complex [cytoplasm]

5576. r_3897_rvs_complex_formation
   YIL048W_folding [endoplasmic reticulum membrane] -> r_3897_rvs_complex [cytoplasm]

5577. r_3898_fwd_complex_formation
   YIL048W_folding [endoplasmic reticulum membrane] -> r_3898_fwd_complex [cytoplasm]

5578. r_3898_rvs_complex_formation
   YIL048W_folding [endoplasmic reticulum membrane] -> r_3898_rvs_complex [cytoplasm]

5579. r_3899_fwd_complex_formation
   YIL048W_folding [endoplasmic reticulum membrane] -> r_3899_fwd_complex [cytoplasm]

5580. r_3899_rvs_complex_formation
   YIL048W_folding [endoplasmic reticulum membrane] -> r_3899_rvs_complex [cytoplasm]

5581. r_3900_fwd_complex_formation
   YIL048W_folding [endoplasmic reticulum membrane] -> r_3900_fwd_complex [cytoplasm]

5582. r_3900_rvs_complex_formation
   YIL048W_folding [endoplasmic reticulum membrane] -> r_3900_rvs_complex [cytoplasm]

5583. YIL066C_Post_translation_PSTA_sec_BIP_NEFS_complex
   22 H2O [cytoplasm] + 22 ATP [cytoplasm] + YIL066C_translocate_3 [cytoplasm] -> 22 H+ [cytoplasm] + 22 phosphate [cytoplasm] + 22 ADP [cytoplasm] + YIL066C [endoplasmic reticulum]

5584. YIL066C_DSB_Survaliancecplx formation of misfoled protein_Yos9p_Hrd1p_Hrd3p
   8 Ubiquitin_for_Transfer [cytoplasm] + YIL066C_DSB_misf_G5 [endoplasmic reticulum] -> 8 Ubiquitin [cytoplasm] + YIL066C_DSB_misf_G6 [cytoplasm]

5585. YIL066C_DSB_COPII_common_ERGLA_Sec12p_Sar1p_Sec23p_Sec24p_Erv29p COPII formation
   YIL066C_DSB_COP_coated [endoplasmic reticulum] -> YIL066C_DSB_COP_coated [cytoplasm]

5586. YIL066C_DSB_COPII_common_ERGLA_Ypt1p_Uso1p_bug1p_Bet3p_Bet5p_Trs20p_Trs23p_Trs31p_Trs33p COPII fusion
   H2O [cytoplasm] + GTP [cytoplasm] + YIL066C_DSB_COP_coated [cytoplasm] -> H+ [cytoplasm] + phosphate [cytoplasm] + GDP [cytoplasm] + YIL066C_DSB [Golgi]

5587. YIL066C DSB mature transportFromGolgiToOthercompartment
   YIL066C_DSB_mature [Golgi] -> YIL066C_folding [cytoplasm]

5588. Importing YIL094C into m
   YIL094C_peptide [cytoplasm] -> YIL094C_peptide [mitochondrion]

5589. export YIL094C subunit from m
   YIL094C_subunit [mitochondrion] -> YIL094C_subunit [cytoplasm]

5590. YIL099W Signal peptidase
   H2O [cytoplasm] + YIL099W_translocate_3 [cytoplasm] -> YIL099W [endoplasmic reticulum] + YIL099W_sp [endoplasmic reticulum]

5591. YIL099W_export sp to cytosol
   YIL099W_sp [endoplasmic reticulum] -> YIL099W_sp [cytoplasm]

5592. YIL099W_Survaliancecplx formation of misfoled protein_Yos9p_Hrd1p_Hrd3p
   8 Ubiquitin_for_Transfer [cytoplasm] + YIL099W_misf_G5 [endoplasmic reticulum] -> 8 Ubiquitin [cytoplasm] + YIL099W_misf_G6 [cytoplasm]

5593. YIL099W_COPII_common_ERGLA_Sec12p_Sar1p_Sec23p_Sec24p_Erv29p COPII formation
   YIL099W_COP_coated [endoplasmic reticulum] -> YIL099W_COP_coated [cytoplasm]

5594. YIL099W_COPII_common_ERGLA_Ypt1p_Uso1p_bug1p_Bet3p_Bet5p_Trs20p_Trs23p_Trs31p_Trs33p COPII fusion
   H2O [cytoplasm] + GTP [cytoplasm] + YIL099W_COP_coated [cytoplasm] -> H+ [cytoplasm] + phosphate [cytoplasm] + GDP [cytoplasm] + YIL099W [Golgi]

5595. YIL099W mature CPYI Gga1p Gga2p Arf1p Apl4p Apl2p Apm1p Aps1p Chc1p Clc1p Pep12p Vps45p Vps5p Swa2p
   4 H2O [cytoplasm] + 4 GTP [cytoplasm] + YIL099W_mature [Golgi] -> 4 H+ [cytoplasm] + 4 phosphate [cytoplasm] + 4 GDP [cytoplasm] + YIL099W_mature_CPY_G1 [vacuole]

5596. YIL099W mature CPYII Vps4p Vps27p Apl6p Aps3p Apm3p Apl5p Vam3p
   H2O [cytoplasm] + ATP [cytoplasm] + YIL099W_mature_CPY_G1 [vacuole] -> H+ [cytoplasm] + phosphate [cytoplasm] + ADP [cytoplasm] + YIL099W_folding [vacuole]

5597. r_0464_complex_formation
   YIL099W_folding [vacuole] -> r_0464_complex [cytoplasm]

5598. Importing YIL111W into m
   YIL111W_peptide [cytoplasm] -> YIL111W_peptide [mitochondrion]

5599. export YIL111W subunit from m
   YIL111W_subunit [mitochondrion] -> YIL111W_subunit [cytoplasm]

5600. YIL124W_Post_translation_PSTA_sec_BIP_NEFS_complex
   7 H2O [cytoplasm] + 7 ATP [cytoplasm] + YIL124W_translocate_3 [cytoplasm] -> 7 H+ [cytoplasm] + 7 phosphate [cytoplasm] + 7 ADP [cytoplasm] + YIL124W [endoplasmic reticulum]

5601. YIL124W_Survaliancecplx formation of misfoled protein_Yos9p_Hrd1p_Hrd3p
   8 Ubiquitin_for_Transfer [cytoplasm] + YIL124W_misf_G5 [endoplasmic reticulum] -> 8 Ubiquitin [cytoplasm] + YIL124W_misf_G6 [cytoplasm]

5602. YIL124W_COPII_common_ERGLA_Sec12p_Sar1p_Sec23p_Sec24p_Erv29p COPII formation
   YIL124W_COP_coated [endoplasmic reticulum] -> YIL124W_COP_coated [cytoplasm]

5603. YIL124W_COPII_common_ERGLA_Ypt1p_Uso1p_bug1p_Bet3p_Bet5p_Trs20p_Trs23p_Trs31p_Trs33p COPII fusion
   H2O [cytoplasm] + GTP [cytoplasm] + YIL124W_COP_coated [cytoplasm] -> H+ [cytoplasm] + phosphate [cytoplasm] + GDP [cytoplasm] + YIL124W [Golgi]

5604. YIL124W mature GLER COPI formation Arf1p Gea1p Gea2p Rer1p Erd2p Cop1p Sec26p Sec27p Sec21p Ret2p Sec28p Ret3p
   2 H2O [cytoplasm] + 2 GTP [cytoplasm] + YIL124W_mature [Golgi] -> 2 H+ [cytoplasm] + 2 phosphate [cytoplasm] + 2 GDP [cytoplasm] + YIL124W_mature_COPI_G1 [cytoplasm]

5605. YIL124W mature GLER COPI uncoating and fission Rer1p Ret2p Cop1p Sec27p Sec21p Bet1p
   YIL124W_mature_COPI_G1 [cytoplasm] -> YIL124W_mature [endoplasmic reticulum]

5606. Importing YIL125W into m
   YIL125W_peptide [cytoplasm] -> YIL125W_peptide [mitochondrion]

5607. export YIL125W subunit from m
   YIL125W_subunit [mitochondrion] -> YIL125W_subunit [cytoplasm]

5608. Importing YIL134W into m
   YIL134W_peptide [cytoplasm] -> YIL134W_peptide [mitochondrion]

5609. export YIL134W subunit from m
   YIL134W_subunit [mitochondrion] -> YIL134W_subunit [cytoplasm]

5610. Importing YIL155C into m
   YIL155C_peptide [cytoplasm] -> YIL155C_peptide [mitochondrion]

5611. export YIL155C subunit from m
   YIL155C_subunit [mitochondrion] -> YIL155C_subunit [cytoplasm]

5612. Importing YIL160C into m
   YIL160C_peptide [cytoplasm] -> YIL160C_peptide [mitochondrion]

5613. export YIL160C subunit from m
   YIL160C_subunit [mitochondrion] -> YIL160C_subunit [cytoplasm]

5614. YIL162W Signal peptidase
   H2O [cytoplasm] + YIL162W_translocate_3 [cytoplasm] -> YIL162W [endoplasmic reticulum] + YIL162W_sp [endoplasmic reticulum]

5615. YIL162W_export sp to cytosol
   YIL162W_sp [endoplasmic reticulum] -> YIL162W_sp [cytoplasm]

5616. YIL162W_M9_Survaliancecplx formation of misfoled protein_Yos9p_Hrd1p_Hrd3p
   8 Ubiquitin_for_Transfer [cytoplasm] + YIL162W_M9_misf_G5 [endoplasmic reticulum] -> 8 Ubiquitin [cytoplasm] + YIL162W_M9_misf_G6 [cytoplasm]

5617. YIL162W M9 ERAD sec Dsk2p Rad23p Png1p Uba1p complex
   YIL162W_M9_misf_G6 [cytoplasm] -> 26 N-acetyl-alpha-D-glucosamine 1-phosphate [cytoplasm] + 91 D-mannose [endoplasmic reticulum] + YIL162W_misfolding [cytoplasm]

5618. YIL162W_M8_COPII_common_ERGLA_Sec12p_Sar1p_Sec23p_Sec24p_Erv29p COPII formation
   YIL162W_M8_COP_coated [endoplasmic reticulum] -> YIL162W_M8_COP_coated [cytoplasm]

5619. YIL162W_M8_COPII_common_ERGLA_Ypt1p_Uso1p_bug1p_Bet3p_Bet5p_Trs20p_Trs23p_Trs31p_Trs33p COPII fusion
   H2O [cytoplasm] + GTP [cytoplasm] + YIL162W_M8_COP_coated [cytoplasm] -> H+ [cytoplasm] + phosphate [cytoplasm] + GDP [cytoplasm] + YIL162W_M8 [Golgi]

5620. YIL162W M8 GNG G4 mature HDSVI Arf1p Pep12p Swa2p Chc1p Clc1p Apl4p Apl2p Apm1p Aps1p
   H2O [cytoplasm] + GTP [cytoplasm] + YIL162W_M8_GNG_G4_mature [Golgi] -> H+ [cytoplasm] + phosphate [cytoplasm] + GDP [cytoplasm] + YIL162W_M8_GNG_G4_mature [cell envelope]

5621. YIL162W M8 GNG G4 mature HDSVII Vps1p Chc1p Clc1p
   H2O [cytoplasm] + GTP [cytoplasm] + YIL162W_M8_GNG_G4_mature [cell envelope] -> H+ [cytoplasm] + phosphate [cytoplasm] + GDP [cytoplasm] + YIL162W_folding [extracellular]

5622. r_1024_complex_formation
   8 YIL162W_folding [extracellular] -> r_1024_complex [cytoplasm]

5623. YIR028W_Post_translation_PSTA_sec_BIP_NEFS_complex
   16 H2O [cytoplasm] + 16 ATP [cytoplasm] + YIR028W_translocate_3 [cytoplasm] -> 16 H+ [cytoplasm] + 16 phosphate [cytoplasm] + 16 ADP [cytoplasm] + YIR028W [endoplasmic reticulum]

5624. YIR028W_Survaliancecplx formation of misfoled protein_Yos9p_Hrd1p_Hrd3p
   8 Ubiquitin_for_Transfer [cytoplasm] + YIR028W_misf_G5 [endoplasmic reticulum] -> 8 Ubiquitin [cytoplasm] + YIR028W_misf_G6 [cytoplasm]

5625. YIR028W_COPII_common_ERGLA_Sec12p_Sar1p_Sec23p_Sec24p_Erv29p COPII formation
   YIR028W_COP_coated [endoplasmic reticulum] -> YIR028W_COP_coated [cytoplasm]

5626. YIR028W_COPII_common_ERGLA_Ypt1p_Uso1p_bug1p_Bet3p_Bet5p_Trs20p_Trs23p_Trs31p_Trs33p COPII fusion
   H2O [cytoplasm] + GTP [cytoplasm] + YIR028W_COP_coated [cytoplasm] -> H+ [cytoplasm] + phosphate [cytoplasm] + GDP [cytoplasm] + YIR028W [Golgi]

5627. YIR028W mature LDSV Arf1p Sec3p Sec5p Sec6p Sec8p Sec10p Sec15p Exo70p Exo84p Sec4p Chc1p Clc1p
   H2O [cytoplasm] + GTP [cytoplasm] + YIR028W_mature [Golgi] -> H+ [cytoplasm] + phosphate [cytoplasm] + GDP [cytoplasm] + YIR028W_folding [cell envelope]

5628. r_1114_complex_formation
   YIR028W_folding [cell envelope] -> r_1114_complex [cytoplasm]

5629. YIR037W_Post_translation_PSTA_sec_BIP_NEFS_complex
   4 H2O [cytoplasm] + 4 ATP [cytoplasm] + YIR037W_translocate_3 [cytoplasm] -> 4 H+ [cytoplasm] + 4 phosphate [cytoplasm] + 4 ADP [cytoplasm] + YIR037W [endoplasmic reticulum]

5630. YIR037W_DSB_Survaliancecplx formation of misfoled protein_Yos9p_Hrd1p_Hrd3p
   8 Ubiquitin_for_Transfer [cytoplasm] + YIR037W_DSB_misf_G5 [endoplasmic reticulum] -> 8 Ubiquitin [cytoplasm] + YIR037W_DSB_misf_G6 [cytoplasm]

5631. YIR037W_DSB_COPII_common_ERGLA_Sec12p_Sar1p_Sec23p_Sec24p_Erv29p COPII formation
   YIR037W_DSB_COP_coated [endoplasmic reticulum] -> YIR037W_DSB_COP_coated [cytoplasm]

5632. YIR037W_DSB_COPII_common_ERGLA_Ypt1p_Uso1p_bug1p_Bet3p_Bet5p_Trs20p_Trs23p_Trs31p_Trs33p COPII fusion
   H2O [cytoplasm] + GTP [cytoplasm] + YIR037W_DSB_COP_coated [cytoplasm] -> H+ [cytoplasm] + phosphate [cytoplasm] + GDP [cytoplasm] + YIR037W_DSB [Golgi]

5633. YIR037W DSB mature transportFromGolgiToOthercompartment
   YIR037W_DSB_mature [Golgi] -> YIR037W_folding [cytoplasm]

5634. YIR038C_Post_translation_PSTA_sec_BIP_NEFS_complex
   6 H2O [cytoplasm] + 6 ATP [cytoplasm] + YIR038C_translocate_3 [cytoplasm] -> 6 H+ [cytoplasm] + 6 phosphate [cytoplasm] + 6 ADP [cytoplasm] + YIR038C [endoplasmic reticulum]

5635. YIR038C_Survaliancecplx formation of misfoled protein_Yos9p_Hrd1p_Hrd3p
   8 Ubiquitin_for_Transfer [cytoplasm] + YIR038C_misf_G5 [endoplasmic reticulum] -> 8 Ubiquitin [cytoplasm] + YIR038C_misf_G6 [cytoplasm]

5636. YIR038C_COPII_common_ERGLA_Sec12p_Sar1p_Sec23p_Sec24p_Erv29p COPII formation
   YIR038C_COP_coated [endoplasmic reticulum] -> YIR038C_COP_coated [cytoplasm]

5637. YIR038C_COPII_common_ERGLA_Ypt1p_Uso1p_bug1p_Bet3p_Bet5p_Trs20p_Trs23p_Trs31p_Trs33p COPII fusion
   H2O [cytoplasm] + GTP [cytoplasm] + YIR038C_COP_coated [cytoplasm] -> H+ [cytoplasm] + phosphate [cytoplasm] + GDP [cytoplasm] + YIR038C [Golgi]

5638. YIR038C mature GLER COPI formation Arf1p Gea1p Gea2p Rer1p Erd2p Cop1p Sec26p Sec27p Sec21p Ret2p Sec28p Ret3p
   2 H2O [cytoplasm] + 2 GTP [cytoplasm] + YIR038C_mature [Golgi] -> 2 H+ [cytoplasm] + 2 phosphate [cytoplasm] + 2 GDP [cytoplasm] + YIR038C_mature_COPI_G1 [cytoplasm]

5639. YIR038C mature GLER COPI uncoating and fission Rer1p Ret2p Cop1p Sec27p Sec21p Bet1p
   YIR038C_mature_COPI_G1 [cytoplasm] -> YIR038C_mature [endoplasmic reticulum]

5640. YIR038C_mature_GLER3_final demand
   YIR038C_mature [endoplasmic reticulum] -> YIR038C_folding [endoplasmic reticulum membrane]

5641. r_4199_fwd_complex_formation
   YIR038C_folding [endoplasmic reticulum membrane] -> r_4199_fwd_complex [cytoplasm]

5642. r_4199_rvs_complex_formation
   YIR038C_folding [endoplasmic reticulum membrane] -> r_4199_rvs_complex [cytoplasm]

5643. Importing YJL003W into m
   YJL003W_peptide [cytoplasm] -> YJL003W_peptide [mitochondrion]

5644. export YJL003W subunit from m
   YJL003W_subunit [mitochondrion] -> YJL003W_subunit [cytoplasm]

5645. Importing YJL026W into n
   YJL026W_peptide [cytoplasm] -> YJL026W_peptide [nucleus]

5646. export YJL026W subunit from n
   YJL026W_subunit [nucleus] -> YJL026W_subunit [cytoplasm]

5647. Importing YJL045W into m
   YJL045W_peptide [cytoplasm] -> YJL045W_peptide [mitochondrion]

5648. export YJL045W subunit from m
   YJL045W_subunit [mitochondrion] -> YJL045W_subunit [cytoplasm]

5649. Importing YJL046W into m
   YJL046W_peptide [cytoplasm] -> YJL046W_peptide [mitochondrion]

5650. export YJL046W subunit from m
   YJL046W_subunit [mitochondrion] -> YJL046W_subunit [cytoplasm]

5651. YJL062W Signal peptidase
   H2O [cytoplasm] + YJL062W_translocate_3 [cytoplasm] -> YJL062W [endoplasmic reticulum] + YJL062W_sp [endoplasmic reticulum]

5652. YJL062W_export sp to cytosol
   YJL062W_sp [endoplasmic reticulum] -> YJL062W_sp [cytoplasm]

5653. YJL062W_GPI_removes the acyl chain from the inositol_Bst1p
   YJL062W_GPI_G1 [endoplasmic reticulum] -> palmitate [endoplasmic reticulum membrane] + YJL062W_GPI_G2 [endoplasmic reticulum]

5654. YJL062W GPI G6 M9 ERADM sec Sbh1p Sss1p Ssh1p Cdc48p Ubx2p Ufd1p Npl4p complex
   8 Ubiquitin_for_Transfer [cytoplasm] + YJL062W_GPI_G6_M9_misf_G5 [endoplasmic reticulum] -> 8 Ubiquitin [cytoplasm] + YJL062W_GPI_G6_M9_misf_G6 [cytoplasm]

5655. YJL062W GPI G6 M9 ERAD sec Dsk2p Rad23p Png1p Uba1p complex
   YJL062W_GPI_G6_M9_misf_G6 [cytoplasm] -> 8 N-acetyl-alpha-D-glucosamine 1-phosphate [cytoplasm] + 28 D-mannose [endoplasmic reticulum] + YJL062W_misfolding [cytoplasm]

5656. YJL062W_GPI_G6_M8_COPII_GPI_ERGLB_Sec13p_Sec31p_Sec16p_Sed4p_Sec5p_Sec17p COPII formation
   YJL062W_GPI_G6_M8_GPI_G1_COP [endoplasmic reticulum] -> YJL062W_GPI_G6_M8_GPI_G2_COP [cytoplasm]

5657. YJL062W_GPI_G6_M8_COPII_GPI_ERGLB_Ypt1p_Uso1p_bug1p_Bet3p_Bet5p_Trs20p_Trs23p_Trs31p_Trs33p COPII fusion
   H2O [cytoplasm] + GTP [cytoplasm] + YJL062W_GPI_G6_M8_GPI_G2_COP [cytoplasm] -> H+ [cytoplasm] + phosphate [cytoplasm] + GDP [cytoplasm] + YJL062W_GPI_G6_M8 [Golgi]

5658. YJL062W GPI G6 M8 GNG G4 mature GLER COPI formation Arf1p Gea1p Gea2p Rer1p Erd2p Cop1p Sec26p Sec27p Sec21p Ret2p Sec28p Ret3p
   2 H2O [cytoplasm] + 2 GTP [cytoplasm] + YJL062W_GPI_G6_M8_GNG_G4_mature [Golgi] -> 2 H+ [cytoplasm] + 2 phosphate [cytoplasm] + 2 GDP [cytoplasm] + YJL062W_GPI_G6_M8_GNG_G4_mature_COPI_G1 [cytoplasm]

5659. YJL062W GPI G6 M8 GNG G4 mature GLER COPI uncoating and fission Rer1p Ret2p Cop1p Sec27p Sec21p Bet1p
   YJL062W_GPI_G6_M8_GNG_G4_mature_COPI_G1 [cytoplasm] -> YJL062W_mature [endoplasmic reticulum]

5660. YJL062W_GPI_G6_M8_GNG_G4_mature_GLER3_final demand
   YJL062W_mature [endoplasmic reticulum] -> YJL062W_folding [endoplasmic reticulum membrane]

5661. r_4710_1_complex_formation
   YJL062W_folding [endoplasmic reticulum membrane] -> r_4710_1_complex [cytoplasm]

5662. Importing YJL071W into m
   YJL071W_peptide [cytoplasm] -> YJL071W_peptide [mitochondrion]

5663. export YJL071W subunit from m
   YJL071W_subunit [mitochondrion] -> YJL071W_subunit [cytoplasm]

5664. YJL091C_Post_translation_PSTB_sec_Get1_Get2_complex
   YJL091C_translocate_2 [cytoplasm] -> YJL091C [endoplasmic reticulum]

5665. YJL091C_GPI_removes the acyl chain from the inositol_Bst1p
   YJL091C_GPI_G1 [endoplasmic reticulum] -> palmitate [endoplasmic reticulum membrane] + YJL091C_GPI_G2 [endoplasmic reticulum]

5666. YJL091C GPI G6 ERADM sec Sbh1p Sss1p Ssh1p Cdc48p Ubx2p Ufd1p Npl4p complex
   8 Ubiquitin_for_Transfer [cytoplasm] + YJL091C_GPI_G6_misf_G5 [endoplasmic reticulum] -> 8 Ubiquitin [cytoplasm] + YJL091C_GPI_G6_misf_G6 [cytoplasm]

5667. YJL091C_GPI_G6_COPII_GPI_ERGLB_Sec13p_Sec31p_Sec16p_Sed4p_Sec5p_Sec17p COPII formation
   YJL091C_GPI_G6_GPI_G1_COP [endoplasmic reticulum] -> YJL091C_GPI_G6_GPI_G2_COP [cytoplasm]

5668. YJL091C_GPI_G6_COPII_GPI_ERGLB_Ypt1p_Uso1p_bug1p_Bet3p_Bet5p_Trs20p_Trs23p_Trs31p_Trs33p COPII fusion
   H2O [cytoplasm] + GTP [cytoplasm] + YJL091C_GPI_G6_GPI_G2_COP [cytoplasm] -> H+ [cytoplasm] + phosphate [cytoplasm] + GDP [cytoplasm] + YJL091C_GPI_G6 [Golgi]

5669. YJL091C GPI G6 mature GLER COPI formation Arf1p Gea1p Gea2p Rer1p Erd2p Cop1p Sec26p Sec27p Sec21p Ret2p Sec28p Ret3p
   2 H2O [cytoplasm] + 2 GTP [cytoplasm] + YJL091C_GPI_G6_mature [Golgi] -> 2 H+ [cytoplasm] + 2 phosphate [cytoplasm] + 2 GDP [cytoplasm] + YJL091C_GPI_G6_mature_COPI_G1 [cytoplasm]

5670. YJL091C GPI G6 mature GLER COPI uncoating and fission Rer1p Ret2p Cop1p Sec27p Sec21p Bet1p
   YJL091C_GPI_G6_mature_COPI_G1 [cytoplasm] -> YJL091C_mature [endoplasmic reticulum]

5671. YJL091C_GPI_G6_mature_GLER3_final demand
   YJL091C_mature [endoplasmic reticulum] -> YJL091C_folding [endoplasmic reticulum membrane]

5672. r_0137_fwd_complex_formation
   YJL091C_folding [endoplasmic reticulum membrane] -> r_0137_fwd_complex [cytoplasm]

5673. r_0137_rvs_complex_formation
   YJL091C_folding [endoplasmic reticulum membrane] -> r_0137_rvs_complex [cytoplasm]

5674. YJL097W Signal peptidase
   H2O [cytoplasm] + YJL097W_translocate_3 [cytoplasm] -> YJL097W [endoplasmic reticulum] + YJL097W_sp [endoplasmic reticulum]

5675. YJL097W_export sp to cytosol
   YJL097W_sp [endoplasmic reticulum] -> YJL097W_sp [cytoplasm]

5676. YJL097W_ERADM_sec_Sbh1p_Sss1p_Ssh1p_Cdc48p_Ubx2p_Ufd1p_Npl4p_complex
   8 Ubiquitin_for_Transfer [cytoplasm] + YJL097W_misf_G5 [endoplasmic reticulum] -> 8 Ubiquitin [cytoplasm] + YJL097W_misf_G6 [cytoplasm]

5677. YJL097W_COPII_common_ERGLA_Sec12p_Sar1p_Sec23p_Sec24p_Erv29p COPII formation
   YJL097W_COP_coated [endoplasmic reticulum] -> YJL097W_COP_coated [cytoplasm]

5678. YJL097W_COPII_common_ERGLA_Ypt1p_Uso1p_bug1p_Bet3p_Bet5p_Trs20p_Trs23p_Trs31p_Trs33p COPII fusion
   H2O [cytoplasm] + GTP [cytoplasm] + YJL097W_COP_coated [cytoplasm] -> H+ [cytoplasm] + phosphate [cytoplasm] + GDP [cytoplasm] + YJL097W [Golgi]

5679. YJL097W mature GLER COPI formation Arf1p Gea1p Gea2p Rer1p Erd2p Cop1p Sec26p Sec27p Sec21p Ret2p Sec28p Ret3p
   2 H2O [cytoplasm] + 2 GTP [cytoplasm] + YJL097W_mature [Golgi] -> 2 H+ [cytoplasm] + 2 phosphate [cytoplasm] + 2 GDP [cytoplasm] + YJL097W_mature_COPI_G1 [cytoplasm]

5680. YJL097W mature GLER COPI uncoating and fission Rer1p Ret2p Cop1p Sec27p Sec21p Bet1p
   YJL097W_mature_COPI_G1 [cytoplasm] -> YJL097W_mature [endoplasmic reticulum]

5681. YJL097W_mature_GLER3_final demand
   YJL097W_mature [endoplasmic reticulum] -> YJL097W_folding [endoplasmic reticulum membrane]

5682. r_2168_fwd_complex_formation
   YJL097W_folding [endoplasmic reticulum membrane] -> r_2168_fwd_complex [cytoplasm]

5683. r_2168_rvs_complex_formation
   YJL097W_folding [endoplasmic reticulum membrane] -> r_2168_rvs_complex [cytoplasm]

5684. r_2169_fwd_complex_formation
   YJL097W_folding [endoplasmic reticulum membrane] -> r_2169_fwd_complex [cytoplasm]

5685. r_2169_rvs_complex_formation
   YJL097W_folding [endoplasmic reticulum membrane] -> r_2169_rvs_complex [cytoplasm]

5686. r_2170_fwd_complex_formation
   YJL097W_folding [endoplasmic reticulum membrane] -> r_2170_fwd_complex [cytoplasm]

5687. r_2170_rvs_complex_formation
   YJL097W_folding [endoplasmic reticulum membrane] -> r_2170_rvs_complex [cytoplasm]

5688. r_2171_fwd_complex_formation
   YJL097W_folding [endoplasmic reticulum membrane] -> r_2171_fwd_complex [cytoplasm]

5689. r_2171_rvs_complex_formation
   YJL097W_folding [endoplasmic reticulum membrane] -> r_2171_rvs_complex [cytoplasm]

5690. r_2172_fwd_complex_formation
   YJL097W_folding [endoplasmic reticulum membrane] -> r_2172_fwd_complex [cytoplasm]

5691. r_2172_rvs_complex_formation
   YJL097W_folding [endoplasmic reticulum membrane] -> r_2172_rvs_complex [cytoplasm]

5692. r_2173_fwd_complex_formation
   YJL097W_folding [endoplasmic reticulum membrane] -> r_2173_fwd_complex [cytoplasm]

5693. r_2173_rvs_complex_formation
   YJL097W_folding [endoplasmic reticulum membrane] -> r_2173_rvs_complex [cytoplasm]

5694. r_2174_fwd_complex_formation
   YJL097W_folding [endoplasmic reticulum membrane] -> r_2174_fwd_complex [cytoplasm]

5695. r_2174_rvs_complex_formation
   YJL097W_folding [endoplasmic reticulum membrane] -> r_2174_rvs_complex [cytoplasm]

5696. YJL100W_Post_translation_PSTA_sec_BIP_NEFS_complex
   15 H2O [cytoplasm] + 15 ATP [cytoplasm] + YJL100W_translocate_3 [cytoplasm] -> 15 H+ [cytoplasm] + 15 phosphate [cytoplasm] + 15 ADP [cytoplasm] + YJL100W [endoplasmic reticulum]

5697. YJL100W_Survaliancecplx formation of misfoled protein_Yos9p_Hrd1p_Hrd3p
   8 Ubiquitin_for_Transfer [cytoplasm] + YJL100W_misf_G5 [endoplasmic reticulum] -> 8 Ubiquitin [cytoplasm] + YJL100W_misf_G6 [cytoplasm]

5698. YJL100W_COPII_common_ERGLA_Sec12p_Sar1p_Sec23p_Sec24p_Erv29p COPII formation
   YJL100W_COP_coated [endoplasmic reticulum] -> YJL100W_COP_coated [cytoplasm]

5699. YJL100W_COPII_common_ERGLA_Ypt1p_Uso1p_bug1p_Bet3p_Bet5p_Trs20p_Trs23p_Trs31p_Trs33p COPII fusion
   H2O [cytoplasm] + GTP [cytoplasm] + YJL100W_COP_coated [cytoplasm] -> H+ [cytoplasm] + phosphate [cytoplasm] + GDP [cytoplasm] + YJL100W [Golgi]

5700. YJL100W mature LDSV Arf1p Sec3p Sec5p Sec6p Sec8p Sec10p Sec15p Exo70p Exo84p Sec4p Chc1p Clc1p
   H2O [cytoplasm] + GTP [cytoplasm] + YJL100W_mature [Golgi] -> H+ [cytoplasm] + phosphate [cytoplasm] + GDP [cytoplasm] + YJL100W_folding [cell envelope]

5701. r_2820_1_complex_formation
   YJL100W_folding [cell envelope] -> r_2820_1_complex [cytoplasm]

5702. r_2821_1_complex_formation
   YJL100W_folding [cell envelope] -> r_2821_1_complex [cytoplasm]

5703. r_2822_1_complex_formation
   YJL100W_folding [cell envelope] -> r_2822_1_complex [cytoplasm]

5704. r_2823_1_complex_formation
   YJL100W_folding [cell envelope] -> r_2823_1_complex [cytoplasm]

5705. r_2824_1_complex_formation
   YJL100W_folding [cell envelope] -> r_2824_1_complex [cytoplasm]

5706. r_2825_1_complex_formation
   YJL100W_folding [cell envelope] -> r_2825_1_complex [cytoplasm]

5707. r_2826_1_complex_formation
   YJL100W_folding [cell envelope] -> r_2826_1_complex [cytoplasm]

5708. r_2827_1_complex_formation
   YJL100W_folding [cell envelope] -> r_2827_1_complex [cytoplasm]

5709. r_2828_complex_formation
   YJL100W_folding [cell envelope] -> r_2828_complex [cytoplasm]

5710. r_2829_complex_formation
   YJL100W_folding [cell envelope] -> r_2829_complex [cytoplasm]

5711. r_2830_complex_formation
   YJL100W_folding [cell envelope] -> r_2830_complex [cytoplasm]

5712. r_2831_complex_formation
   YJL100W_folding [cell envelope] -> r_2831_complex [cytoplasm]

5713. r_2832_complex_formation
   YJL100W_folding [cell envelope] -> r_2832_complex [cytoplasm]

5714. r_2833_complex_formation
   YJL100W_folding [cell envelope] -> r_2833_complex [cytoplasm]

5715. r_2834_complex_formation
   YJL100W_folding [cell envelope] -> r_2834_complex [cytoplasm]

5716. r_2835_complex_formation
   YJL100W_folding [cell envelope] -> r_2835_complex [cytoplasm]

5717. YJL129C Signal peptidase
   H2O [cytoplasm] + YJL129C_translocate_3 [cytoplasm] -> YJL129C [endoplasmic reticulum] + YJL129C_sp [endoplasmic reticulum]

5718. YJL129C_export sp to cytosol
   YJL129C_sp [endoplasmic reticulum] -> YJL129C_sp [cytoplasm]

5719. YJL129C_M9_Survaliancecplx formation of misfoled protein_Yos9p_Hrd1p_Hrd3p
   8 Ubiquitin_for_Transfer [cytoplasm] + YJL129C_M9_misf_G5 [endoplasmic reticulum] -> 8 Ubiquitin [cytoplasm] + YJL129C_M9_misf_G6 [cytoplasm]

5720. YJL129C M9 ERAD sec Dsk2p Rad23p Png1p Uba1p complex
   YJL129C_M9_misf_G6 [cytoplasm] -> 30 N-acetyl-alpha-D-glucosamine 1-phosphate [cytoplasm] + 105 D-mannose [endoplasmic reticulum] + YJL129C_misfolding [cytoplasm]

5721. YJL129C_M8_COPII_common_ERGLA_Sec12p_Sar1p_Sec23p_Sec24p_Erv29p COPII formation
   YJL129C_M8_COP_coated [endoplasmic reticulum] -> YJL129C_M8_COP_coated [cytoplasm]

5722. YJL129C_M8_COPII_common_ERGLA_Ypt1p_Uso1p_bug1p_Bet3p_Bet5p_Trs20p_Trs23p_Trs31p_Trs33p COPII fusion
   H2O [cytoplasm] + GTP [cytoplasm] + YJL129C_M8_COP_coated [cytoplasm] -> H+ [cytoplasm] + phosphate [cytoplasm] + GDP [cytoplasm] + YJL129C_M8 [Golgi]

5723. YJL129C M8 GNG G4 mature LDSV Arf1p Sec3p Sec5p Sec6p Sec8p Sec10p Sec15p Exo70p Exo84p Sec4p Chc1p Clc1p
   H2O [cytoplasm] + GTP [cytoplasm] + YJL129C_M8_GNG_G4_mature [Golgi] -> H+ [cytoplasm] + phosphate [cytoplasm] + GDP [cytoplasm] + YJL129C_folding [cell envelope]

5724. r_1249_2_fwd_complex_formation
   YJL129C_folding [cell envelope] -> r_1249_2_fwd_complex [cytoplasm]

5725. r_1249_2_rvs_complex_formation
   YJL129C_folding [cell envelope] -> r_1249_2_rvs_complex [cytoplasm]

5726. Importing YJL133W into m
   YJL133W_peptide [cytoplasm] -> YJL133W_peptide [mitochondrion]

5727. export YJL133W subunit from m
   YJL133W_subunit [mitochondrion] -> YJL133W_subunit [cytoplasm]

5728. YJL134W_Post_translation_PSTA_sec_BIP_NEFS_complex
   10 H2O [cytoplasm] + 10 ATP [cytoplasm] + YJL134W_translocate_3 [cytoplasm] -> 10 H+ [cytoplasm] + 10 phosphate [cytoplasm] + 10 ADP [cytoplasm] + YJL134W [endoplasmic reticulum]

5729. YJL134W_ERADM_sec_Sbh1p_Sss1p_Ssh1p_Cdc48p_Ubx2p_Ufd1p_Npl4p_complex
   8 Ubiquitin_for_Transfer [cytoplasm] + YJL134W_misf_G5 [endoplasmic reticulum] -> 8 Ubiquitin [cytoplasm] + YJL134W_misf_G6 [cytoplasm]

5730. YJL134W_COPII_common_ERGLA_Sec12p_Sar1p_Sec23p_Sec24p_Erv29p COPII formation
   YJL134W_COP_coated [endoplasmic reticulum] -> YJL134W_COP_coated [cytoplasm]

5731. YJL134W_COPII_common_ERGLA_Ypt1p_Uso1p_bug1p_Bet3p_Bet5p_Trs20p_Trs23p_Trs31p_Trs33p COPII fusion
   H2O [cytoplasm] + GTP [cytoplasm] + YJL134W_COP_coated [cytoplasm] -> H+ [cytoplasm] + phosphate [cytoplasm] + GDP [cytoplasm] + YJL134W [Golgi]

5732. YJL134W mature GLER COPI formation Arf1p Gea1p Gea2p Rer1p Erd2p Cop1p Sec26p Sec27p Sec21p Ret2p Sec28p Ret3p
   2 H2O [cytoplasm] + 2 GTP [cytoplasm] + YJL134W_mature [Golgi] -> 2 H+ [cytoplasm] + 2 phosphate [cytoplasm] + 2 GDP [cytoplasm] + YJL134W_mature_COPI_G1 [cytoplasm]

5733. YJL134W mature GLER COPI uncoating and fission Rer1p Ret2p Cop1p Sec27p Sec21p Bet1p
   YJL134W_mature_COPI_G1 [cytoplasm] -> YJL134W_mature [endoplasmic reticulum]

5734. YJL134W_mature_GLER3_final demand
   YJL134W_mature [endoplasmic reticulum] -> YJL134W_folding [endoplasmic reticulum membrane]

5735. r_1004_1_complex_formation
   YJL134W_folding [endoplasmic reticulum membrane] -> r_1004_1_complex [cytoplasm]

5736. r_1005_1_complex_formation
   YJL134W_folding [endoplasmic reticulum membrane] -> r_1005_1_complex [cytoplasm]

5737. YJL137C_Post_translation_PSTA_sec_BIP_NEFS_complex
   10 H2O [cytoplasm] + 10 ATP [cytoplasm] + YJL137C_translocate_3 [cytoplasm] -> 10 H+ [cytoplasm] + 10 phosphate [cytoplasm] + 10 ADP [cytoplasm] + YJL137C [endoplasmic reticulum]

5738. YJL137C_OG_M1_Survaliancecplx formation of misfoled protein_Yos9p_Hrd1p_Hrd3p
   8 Ubiquitin_for_Transfer [cytoplasm] + YJL137C_OG_M1_misf_G5 [endoplasmic reticulum] -> 8 Ubiquitin [cytoplasm] + YJL137C_OG_M1_misf_G6 [cytoplasm]

5739. YJL137C OG M1 ERAD sec Dsk2p Rad23p Png1p Uba1p complex
   YJL137C_OG_M1_misf_G6 [cytoplasm] -> 3 D-mannose [endoplasmic reticulum] + YJL137C_misfolding [cytoplasm]

5740. YJL137C_OG_M1_COPII_common_ERGLA_Sec12p_Sar1p_Sec23p_Sec24p_Erv29p COPII formation
   YJL137C_OG_M1_COP_coated [endoplasmic reticulum] -> YJL137C_OG_M1_COP_coated [cytoplasm]

5741. YJL137C_OG_M1_COPII_common_ERGLA_Ypt1p_Uso1p_bug1p_Bet3p_Bet5p_Trs20p_Trs23p_Trs31p_Trs33p COPII fusion
   H2O [cytoplasm] + GTP [cytoplasm] + YJL137C_OG_M1_COP_coated [cytoplasm] -> H+ [cytoplasm] + phosphate [cytoplasm] + GDP [cytoplasm] + YJL137C_OG_M1 [Golgi]

5742. YJL137C OG M1 GOG G2 mature transportFromGolgiToOthercompartment
   YJL137C_OG_M1_GOG_G2_mature [Golgi] -> YJL137C_folding [cytoplasm]

5743. r_0510_3_complex_formation
   YJL137C_folding [cytoplasm] + 4 YLR258W_folding [nucleus] -> r_0510_3_complex [cytoplasm]

5744. YJL139C Signal peptidase
   H2O [cytoplasm] + YJL139C_translocate_3 [cytoplasm] -> YJL139C [endoplasmic reticulum] + YJL139C_sp [endoplasmic reticulum]

5745. YJL139C_export sp to cytosol
   YJL139C_sp [endoplasmic reticulum] -> YJL139C_sp [cytoplasm]

5746. YJL139C_M9_Survaliancecplx formation of misfoled protein_Yos9p_Hrd1p_Hrd3p
   8 Ubiquitin_for_Transfer [cytoplasm] + YJL139C_M9_misf_G5 [endoplasmic reticulum] -> 8 Ubiquitin [cytoplasm] + YJL139C_M9_misf_G6 [cytoplasm]

5747. YJL139C M9 ERAD sec Dsk2p Rad23p Png1p Uba1p complex
   YJL139C_M9_misf_G6 [cytoplasm] -> 10 N-acetyl-alpha-D-glucosamine 1-phosphate [cytoplasm] + 35 D-mannose [endoplasmic reticulum] + YJL139C_misfolding [cytoplasm]

5748. YJL139C_M8_COPII_common_ERGLA_Sec12p_Sar1p_Sec23p_Sec24p_Erv29p COPII formation
   YJL139C_M8_COP_coated [endoplasmic reticulum] -> YJL139C_M8_COP_coated [cytoplasm]

5749. YJL139C_M8_COPII_common_ERGLA_Ypt1p_Uso1p_bug1p_Bet3p_Bet5p_Trs20p_Trs23p_Trs31p_Trs33p COPII fusion
   H2O [cytoplasm] + GTP [cytoplasm] + YJL139C_M8_COP_coated [cytoplasm] -> H+ [cytoplasm] + phosphate [cytoplasm] + GDP [cytoplasm] + YJL139C_M8 [Golgi]

5750. YJL139C M8 GNG G4 mature transportFromGolgiToOthercompartment
   YJL139C_M8_GNG_G4_mature [Golgi] -> YJL139C_folding [Golgi membrane]

5751. r_0192_4_complex_formation
   YJL139C_folding [Golgi membrane] -> r_0192_4_complex [cytoplasm]

5752. Importing YJL166W into m
   YJL166W_peptide [cytoplasm] -> YJL166W_peptide [mitochondrion]

5753. export YJL166W subunit from m
   YJL166W_subunit [mitochondrion] -> YJL166W_subunit [cytoplasm]

5754. Importing YJL168C into n
   YJL168C_peptide [cytoplasm] -> YJL168C_peptide [nucleus]

5755. export YJL168C subunit from n
   YJL168C_subunit [nucleus] -> YJL168C_subunit [cytoplasm]

5756. Importing YJL180C into m
   YJL180C_peptide [cytoplasm] -> YJL180C_peptide [mitochondrion]

5757. export YJL180C subunit from m
   YJL180C_subunit [mitochondrion] -> YJL180C_subunit [cytoplasm]

5758. YJL196C_Post_translation_PSTA_sec_BIP_NEFS_complex
   8 H2O [cytoplasm] + 8 ATP [cytoplasm] + YJL196C_translocate_3 [cytoplasm] -> 8 H+ [cytoplasm] + 8 phosphate [cytoplasm] + 8 ADP [cytoplasm] + YJL196C [endoplasmic reticulum]

5759. YJL196C_ERADM_sec_Sbh1p_Sss1p_Ssh1p_Cdc48p_Ubx2p_Ufd1p_Npl4p_complex
   8 Ubiquitin_for_Transfer [cytoplasm] + YJL196C_misf_G5 [endoplasmic reticulum] -> 8 Ubiquitin [cytoplasm] + YJL196C_misf_G6 [cytoplasm]

5760. YJL196C_COPII_common_ERGLA_Sec12p_Sar1p_Sec23p_Sec24p_Erv29p COPII formation
   YJL196C_COP_coated [endoplasmic reticulum] -> YJL196C_COP_coated [cytoplasm]

5761. YJL196C_COPII_common_ERGLA_Ypt1p_Uso1p_bug1p_Bet3p_Bet5p_Trs20p_Trs23p_Trs31p_Trs33p COPII fusion
   H2O [cytoplasm] + GTP [cytoplasm] + YJL196C_COP_coated [cytoplasm] -> H+ [cytoplasm] + phosphate [cytoplasm] + GDP [cytoplasm] + YJL196C [Golgi]

5762. YJL196C mature GLER COPI formation Arf1p Gea1p Gea2p Rer1p Erd2p Cop1p Sec26p Sec27p Sec21p Ret2p Sec28p Ret3p
   2 H2O [cytoplasm] + 2 GTP [cytoplasm] + YJL196C_mature [Golgi] -> 2 H+ [cytoplasm] + 2 phosphate [cytoplasm] + 2 GDP [cytoplasm] + YJL196C_mature_COPI_G1 [cytoplasm]

5763. YJL196C mature GLER COPI uncoating and fission Rer1p Ret2p Cop1p Sec27p Sec21p Bet1p
   YJL196C_mature_COPI_G1 [cytoplasm] -> YJL196C_mature [endoplasmic reticulum]

5764. YJL198W_Post_translation_PSTA_sec_BIP_NEFS_complex
   22 H2O [cytoplasm] + 22 ATP [cytoplasm] + YJL198W_translocate_3 [cytoplasm] -> 22 H+ [cytoplasm] + 22 phosphate [cytoplasm] + 22 ADP [cytoplasm] + YJL198W [endoplasmic reticulum]

5765. YJL198W_Survaliancecplx formation of misfoled protein_Yos9p_Hrd1p_Hrd3p
   8 Ubiquitin_for_Transfer [cytoplasm] + YJL198W_misf_G5 [endoplasmic reticulum] -> 8 Ubiquitin [cytoplasm] + YJL198W_misf_G6 [cytoplasm]

5766. YJL198W_COPII_common_ERGLA_Sec12p_Sar1p_Sec23p_Sec24p_Erv29p COPII formation
   YJL198W_COP_coated [endoplasmic reticulum] -> YJL198W_COP_coated [cytoplasm]

5767. YJL198W_COPII_common_ERGLA_Ypt1p_Uso1p_bug1p_Bet3p_Bet5p_Trs20p_Trs23p_Trs31p_Trs33p COPII fusion
   H2O [cytoplasm] + GTP [cytoplasm] + YJL198W_COP_coated [cytoplasm] -> H+ [cytoplasm] + phosphate [cytoplasm] + GDP [cytoplasm] + YJL198W [Golgi]

5768. YJL198W mature LDSV Arf1p Sec3p Sec5p Sec6p Sec8p Sec10p Sec15p Exo70p Exo84p Sec4p Chc1p Clc1p
   H2O [cytoplasm] + GTP [cytoplasm] + YJL198W_mature [Golgi] -> H+ [cytoplasm] + phosphate [cytoplasm] + GDP [cytoplasm] + YJL198W_folding [cell envelope]

5769. r_1244_3_fwd_complex_formation
   YJL198W_folding [cell envelope] -> r_1244_3_fwd_complex [cytoplasm]

5770. r_1244_3_rvs_complex_formation
   YJL198W_folding [cell envelope] -> r_1244_3_rvs_complex [cytoplasm]

5771. r_3605_2_fwd_complex_formation
   YJL198W_folding [cell envelope] -> r_3605_2_fwd_complex [cytoplasm]

5772. r_3605_2_rvs_complex_formation
   YJL198W_folding [cell envelope] -> r_3605_2_rvs_complex [cytoplasm]

5773. Importing YJL200C into m
   YJL200C_peptide [cytoplasm] -> YJL200C_peptide [mitochondrion]

5774. export YJL200C subunit from m
   YJL200C_subunit [mitochondrion] -> YJL200C_subunit [cytoplasm]

5775. YJL212C_Post_translation_PSTA_sec_BIP_NEFS_complex
   20 H2O [cytoplasm] + 20 ATP [cytoplasm] + YJL212C_translocate_3 [cytoplasm] -> 20 H+ [cytoplasm] + 20 phosphate [cytoplasm] + 20 ADP [cytoplasm] + YJL212C [endoplasmic reticulum]

5776. YJL212C_M9_Survaliancecplx formation of misfoled protein_Yos9p_Hrd1p_Hrd3p
   8 Ubiquitin_for_Transfer [cytoplasm] + YJL212C_M9_misf_G5 [endoplasmic reticulum] -> 8 Ubiquitin [cytoplasm] + YJL212C_M9_misf_G6 [cytoplasm]

5777. YJL212C M9 ERAD sec Dsk2p Rad23p Png1p Uba1p complex
   YJL212C_M9_misf_G6 [cytoplasm] -> 4 N-acetyl-alpha-D-glucosamine 1-phosphate [cytoplasm] + 14 D-mannose [endoplasmic reticulum] + YJL212C_misfolding [cytoplasm]

5778. YJL212C_M8_COPII_common_ERGLA_Sec12p_Sar1p_Sec23p_Sec24p_Erv29p COPII formation
   YJL212C_M8_COP_coated [endoplasmic reticulum] -> YJL212C_M8_COP_coated [cytoplasm]

5779. YJL212C_M8_COPII_common_ERGLA_Ypt1p_Uso1p_bug1p_Bet3p_Bet5p_Trs20p_Trs23p_Trs31p_Trs33p COPII fusion
   H2O [cytoplasm] + GTP [cytoplasm] + YJL212C_M8_COP_coated [cytoplasm] -> H+ [cytoplasm] + phosphate [cytoplasm] + GDP [cytoplasm] + YJL212C_M8 [Golgi]

5780. YJL212C M8 GNG G4 mature LDSV Arf1p Sec3p Sec5p Sec6p Sec8p Sec10p Sec15p Exo70p Exo84p Sec4p Chc1p Clc1p
   H2O [cytoplasm] + GTP [cytoplasm] + YJL212C_M8_GNG_G4_mature [Golgi] -> H+ [cytoplasm] + phosphate [cytoplasm] + GDP [cytoplasm] + YJL212C_folding [cell envelope]